L-arginine biosynthesis II (acetyl cycle) in an organism or community that the file does not name
Subsystem of SGB_010 (petemeng/metagenomics-best-practices), a genome-scale metabolic model of an organism or community that the file does not name. It holds 10 reactions and 10 genes.

1. hydrogen-carbonate:L-glutamine amido-ligase (ADP-forming, carbamate-phosphorylating) (rxn00414_c0), EC 6.3.5.5
   H2O + 2 ATP + L-Glutamine + H2CO3 → Phosphate + 2 H+ + 2 ADP + L-Glutamate + Carbamoylphosphate  (cytosol)
   Genes: SGB_010__k141_30050_93 and (SGB_010__k141_52250_14 or SGB_010__k141_52250_19)

2. Acetyl-CoA:L-glutamate N-acetyltransferase (rxn00192_c0), EC 2.3.1.1
   L-Glutamate + Acetyl-CoA → H+ + CoA + N-Acetyl-L-glutamate  (cytosol)
   Genes: SGB_010__k141_21780_69

3. ATP:N-acetyl-L-glutamate 5-phosphotransferase (rxn01917_c0), EC 2.7.2.8
   ATP + N-Acetyl-L-glutamate ⇌ ADP + n-acetylglutamyl-phosphate  (cytosol)
   Genes: SGB_010__k141_11381_11

4. N-acetyl-L-glutamate-5-semialdehyde:NADP+ 5-oxidoreductase (phosphrylating) (rxn02465_c0), EC 1.2.1.38
   Phosphate + NADP + 2-Acetamido-5-oxopentanoate ⇌ H+ + NADPH + n-acetylglutamyl-phosphate  (cytosol)
   Genes: SGB_010__k141_13350_14

5. N2-Acetyl-L-ornithine:L-glutamate N-acetyltransferase (rxn01636_c0), EC 2.3.1.35
   L-Glutamate + N-Acetylornithine → N-Acetyl-L-glutamate + Ornithine  (cytosol)
   Genes: SGB_010__k141_21780_69

6. Carbamoyl-phosphate:L-ornithine carbamoyltransferase (rxn01019_c0), EC 2.1.3.3
   Carbamoylphosphate + Ornithine → Phosphate + H+ + Citrulline  (cytosol)
   Genes: SGB_010__k141_3973_61

7. L-Citrulline:L-aspartate ligase (AMP-forming) (rxn01434_c0), EC 6.3.4.5
   ATP + L-Aspartate + Citrulline → PPi + 2 H+ + AMP + L-Argininosuccinate  (cytosol)
   Genes: SGB_010__k141_7626_121

8. 2-(Nomega-L-arginino)succinate arginine-lyase (fumarate-forming) (rxn00802_c0), EC 4.3.2.1
   L-Argininosuccinate ⇌ Fumarate + L-Arginine  (cytosol)
   Genes: SGB_010__k141_42662_27

9. N2-Acetyl-L-ornithine:2-oxoglutarate aminotransferase (rxn01637_c0), EC 2.6.1.11
   2-Oxoglutarate + N-Acetylornithine ⇌ L-Glutamate + 2-Acetamido-5-oxopentanoate  (cytosol)
   Genes: SGB_010__k141_42662_99

10. rxn07456 (rxn07456_c0), EC 6.3.5.5
   NH3 + 2 ATP + H2CO3 → Phosphate + 2 H+ + 2 ADP + Carbamoylphosphate  (cytosol)
   Genes: SGB_010__k141_30050_93 and (SGB_010__k141_52250_14 or SGB_010__k141_52250_19)

Genes: SGB_010__k141_21780_69, SGB_010__k141_30050_93, SGB_010__k141_52250_14, SGB_010__k141_52250_19, SGB_010__k141_42662_27, SGB_010__k141_3973_61, SGB_010__k141_7626_121, SGB_010__k141_42662_99, SGB_010__k141_11381_11, SGB_010__k141_13350_14